# Histidine metabolism - Cellulomonas sp. NTE-D12
KEGG pathway celn00340
Organism: Cellulomonas sp. NTE-D12 (Prokaryotes > Bacteria > Actinomycetota > Cellulomonas)
Derived from the reference map by orthology, which does not show that the pathway is active here.
Only part of this genome's gene assignments is listed here.
Class: Metabolism > Amino acid metabolism

Histidine biosynthesis, PRPP => histidine (module M00026, complete in this genome)
(1) 5-Phospho-alpha-D-ribose 1-diphosphate <=> 1-(5-Phospho-D-ribosyl)-ATP. 1-(5-Phospho-D-ribosyl)-ATP + Diphosphate <=> ATP + 5-Phospho-alpha-D-ribose 1-diphosphate (R01071, EC 2.4.2.17). Catalysed by ATP phosphoribosyltransferase: hisG (CELD12_18590).
(2) 1-(5-Phospho-D-ribosyl)-ATP => Phosphoribosyl-AMP. 1-(5-Phospho-D-ribosyl)-ATP + H2O <=> Phosphoribosyl-AMP + Diphosphate (R04035, EC 3.6.1.31). Catalysed by phosphoribosyl-ATP pyrophosphohydrolase: hisE (CELD12_18580).
(3) Phosphoribosyl-AMP => 5-(5-Phospho-D-ribosylaminoformimino)-1-(5-phosphoribosyl)-imidazole-4-carboxamide. Phosphoribosyl-AMP + H2O <=> 5-(5-Phospho-D-ribosylaminoformimino)-1-(5-phosphoribosyl)-imidazole-4-carboxamide (R04037, EC 3.5.4.19). Catalysed by phosphoribosyl-AMP cyclohydrolase: hisI (CELD12_15120).
(4) 5-(5-Phospho-D-ribosylaminoformimino)-1-(5-phosphoribosyl)-imidazole-4-carboxamide => N-(5'-Phospho-D-1'-ribulosylformimino)-5-amino-1-(5''-phospho-D-ribosyl)-4-imidazolecarboxamide. Reaction R04640.
(5) N-(5'-Phospho-D-1'-ribulosylformimino)-5-amino-1-(5''-phospho-D-ribosyl)-4-imidazolecarboxamide => D-erythro-1-(Imidazol-4-yl)glycerol 3-phosphate. N-(5'-Phospho-D-1'-ribulosylformimino)-5-amino-1-(5''-phospho-D-ribosyl)-4-imidazolecarboxamide + L-Glutamine <=> D-erythro-1-(Imidazol-4-yl)glycerol 3-phosphate + 1-(5'-Phosphoribosyl)-5-amino-4-imidazolecarboxamide + L-Glutamate (R04558, EC 4.3.2.10). Catalysed by imidazole glycerol-phosphate synthase subunit HisF: hisF (CELD12_15110); imidazole glycerol-phosphate synthase subunit HisH: hisH (CELD12_20210).
(6) D-erythro-1-(Imidazol-4-yl)glycerol 3-phosphate => 3-(Imidazol-4-yl)-2-oxopropyl phosphate. D-erythro-1-(Imidazol-4-yl)glycerol 3-phosphate <=> 3-(Imidazol-4-yl)-2-oxopropyl phosphate + H2O (R03457, EC 4.2.1.19). Catalysed by imidazoleglycerol-phosphate dehydratase: hisB (CELD12_20230).
(7) 3-(Imidazol-4-yl)-2-oxopropyl phosphate <=> L-Histidinol phosphate. L-Histidinol phosphate + 2-Oxoglutarate <=> 3-(Imidazol-4-yl)-2-oxopropyl phosphate + L-Glutamate (R03243, EC 2.6.1.9). Catalysed by histidinol-phosphate aminotransferase: pat (CELD12_00700), hisC (CELD12_20240).
(8) L-Histidinol phosphate => L-Histidinol. L-Histidinol phosphate + H2O <=> L-Histidinol + Orthophosphate (R03013, EC 3.1.3.15). Catalysed by histidinol-phosphatase: hisN (CELD12_10860).
(9) L-Histidinol => L-Histidinal. L-Histidinol + NAD+ <=> L-Histidinal + NADH + H+ (R03012, EC 1.1.1.23). Catalysed by histidinol dehydrogenase: hisD (CELD12_20250).
(10) L-Histidinal => L-Histidine. L-Histidinal + H2O + NAD+ <=> L-Histidine + NADH + H+ (R01163, EC 1.1.1.23). Catalysed by histidinol dehydrogenase: hisD.

Modules complete in this genome
- Histidine biosynthesis, PRPP => histidine (M00026)
